MetaCyc:L-arginine biosynthesis I (via L-ornithine) in an organism or community that the file does not name
Subsystem of Model Exported from COBRA Toolbox (emilpaulitz/PCM), a genome-scale metabolic model of an organism or community that the file does not name. It holds 6 reactions and 5 genes.

1. CBP synthase (CBPS_h), EC 6.3.5.5
   H2O, water + 2 Adenosine 5-triphosphate + Glutamine + Bicarbonate + 3.20553 prot_G00402 + 1.25706 prot_G00697 → 2 Adenosine 5-diphosphate + Orthophosphate + Glutamate + 2 H+, proton + Carbamoyl phosphate  (chloroplast)
   Genes: ATShahdara_1G36660 and ATShahdara_3G36900

2. 2-(Nomega-L-arginino)succinate arginine-lyase (fumarate-forming) (reversible) (R01086_REV), EC 4.3.2.1
   L-Arginine + 2 H+, proton + Fumarate + 0.00456598 prot_G01478 → N-(L-Arginino)succinate  (chloroplast)
   Genes: ATShahdara_5G19190

3. 2-(Nomega-L-arginino)succinate arginine-lyase (fumarate-forming) (R01086), EC 4.3.2.1
   N-(L-Arginino)succinate + 0.00456598 prot_G01478 → L-Arginine + 2 H+, proton + Fumarate  (chloroplast)
   Genes: ATShahdara_5G19190

4. Carbamoyl-phosphate:L-ornithine carbamoyltransferase (R01398), EC 2.1.3.3
   L-Ornithine + Carbamoyl phosphate + 0.0126741 prot_G00322 → Orthophosphate + L-Citrulline  (chloroplast)
   Genes: ATShahdara_1G67520

5. Carbamoyl-phosphate:L-ornithine carbamoyltransferase (reversible) (R01398_REV), EC 2.1.3.3
   Orthophosphate + L-Citrulline + 0.105617 prot_G00322 → L-Ornithine + Carbamoyl phosphate  (chloroplast)
   Genes: ATShahdara_1G67520

6. L-Citrulline:L-aspartate ligase (AMP-forming) (R01954), EC 6.3.4.5
   Adenosine 5-triphosphate + Aspartate + L-Citrulline + 0.723137 prot_G01112 → Adenosine 5-monophosphate + Diphosphate, Pyrophosphate + N-(L-Arginino)succinate  (chloroplast)
   Genes: ATShahdara_4G31750